Cardiolipin Biosynthesis CL(18:1(9Z)/16:1(9Z)/18:2(9Z,12Z)/16:1(9Z)) (SMP0070827, PW071843)

Organism: Mus musculus
Category: Metabolic

Reactions and transport:
1. NADH + Dihydroxyacetone phosphate + Hydrogen Ion => NAD + Glycerol 3-phosphate; catalysed by Glycerol-3-phosphate dehydrogenase [NAD(+)], cytoplasmic (Gpd1)
2. Oleoyl-CoA + Glycerol 3-phosphate => Coenzyme A + LPA(18:1(9Z)/0:0); catalysed by Glycerol-3-phosphate acyltransferase 1, mitochondrial (Gpam)
3. LPA(18:1(9Z)/0:0) + Palmitoleyl-CoA => Coenzyme A + PA(18:1(9Z)/16:1(9Z)); catalysed by 1-acyl-sn-glycerol-3-phosphate acyltransferase epsilon (Agpat5)
4. Transport: PA(18:1(9Z)/16:1(9Z)) [Mitochondrial Outer Membrane] => PA(18:1(9Z)/16:1(9Z)) [Mitochondrial Inner Membrane]
5. PA(18:1(9Z)/16:1(9Z)) + Cytidine triphosphate => CDP-DG(18:1(9Z)/16:1(9Z)) + Pyrophosphate; catalysed by Phosphatidate cytidylyltransferase 2 (Cds2); EC 2.7.7.41
6. CDP-DG(18:1(9Z)/16:1(9Z)) + Glycerol 3-phosphate => Cytidine monophosphate + PGP(18:1(9Z)/16:1(9Z)); catalysed by CDP-diacylglycerol--glycerol-3-phosphate 3-phosphatidyltransferase, mitochondrial (Pgs1); EC 2.7.8.5
7. PGP(18:1(9Z)/16:1(9Z)) + Water => PG(18:1(9Z)/16:1(9Z)) + Phosphate; catalysed by Phosphatidylglycerophosphatase and protein-tyrosine phosphatase 1 (Ptpmt1)
8. CDP-DG(18:2(9Z,12Z)/16:1(9Z)) + PG(18:1(9Z)/16:1(9Z)) => Cytidine monophosphate + CL(18:1(9Z)/16:1(9Z)/18:2(9Z,12Z)/16:1(9Z)); catalysed by Cardiolipin synthase (CMP-forming) (Crls1)

Linked pathways:
Glycolysis via Dihydroxyacetone phosphate

Proteins:
Glycerol-3-phosphate acyltransferase 1, mitochondrial (Gpam, Q61586); Phosphatidylglycerophosphatase and protein-tyrosine phosphatase 1 (Ptpmt1, Q66GT5); CDP-diacylglycerol--glycerol-3-phosphate 3-phosphatidyltransferase, mitochondrial (Pgs1, Q8BHF7); Phosphatidate cytidylyltransferase 2 (Cds2, Q99L43); 1-acyl-sn-glycerol-3-phosphate acyltransferase epsilon (Agpat5, Q9D1E8); Cardiolipin synthase (CMP-forming) (Crls1, Q80ZM8); Glycerol-3-phosphate dehydrogenase [NAD(+)], cytoplasmic (Gpd1, P13707)

Metabolites:
CDP-DG(18:1(9Z)/16:1(9Z)); CDP-DG(18:2(9Z,12Z)/16:1(9Z)); CL(18:1(9Z)/16:1(9Z)/18:2(9Z,12Z)/16:1(9Z)); Coenzyme A; Cytidine monophosphate; Cytidine triphosphate; Dihydroxyacetone phosphate; Glycerol 3-phosphate; Hydrogen Ion; LPA(18:1(9Z)/0:0); NAD; NADH; Oleoyl-CoA; PA(18:1(9Z)/16:1(9Z)); PG(18:1(9Z)/16:1(9Z)); PGP(18:1(9Z)/16:1(9Z)); Palmitoleyl-CoA; Phosphate; Pyrophosphate; Water

Description:
Cardiolipin (CL) is an important component of the inner mitochondrial membrane where it constitutes about 20% of the total lipid composition. It is essential for the optimal function of numerous enzymes that are involved in mitochondrial energy metabolism (Wikipedia). Cardiolipin biosynthesis occurs mainly in the mitochondria, but there also exists an alternative synthesis route for CDP-diacylglycerol that takes place in the endoplasmic reticulum. This second route may supplement this pathway. All membrane-localized enzymes are coloured dark green in the image. First, dihydroxyacetone phosphate (or glycerone phosphate) from glycolysis is used by the cytosolic enzyme glycerol-3-phosphate dehydrogenase [NAD(+)] to synthesize sn-glycerol 3-phosphate. Second, the mitochondrial outer membrane enzyme glycerol-3-phosphate acyltransferase esterifies an acyl-group to the sn-1 position of sn-glycerol 3-phosphate to form 1-acyl-sn-glycerol 3-phosphate (lysophosphatidic acid or LPA). Third, the enzyme 1-acyl-sn-glycerol-3-phosphate acyltransferase converts LPA into phosphatidic acid (PA or 1,2-diacyl-sn-glycerol 3-phosphate) by esterifying an acyl-group to the sn-2 position of the glycerol backbone. PA is then transferred to the inner mitochondrial membrane to continue cardiolipin synthesis. Fourth, magnesium-dependent phosphatidate cytidylyltransferase catalyzes the conversion of PA into CDP-diacylglycerol. Fifth, CDP-diacylglycerol--glycerol-3-phosphate 3-phosphatidyltransferase synthesizes phosphatidylglycerophosphate (PGP). Sixth, phosphatidylglycerophosphatase and protein-tyrosine phosphatase dephosphorylates PGP to form phosphatidylglycerol (PG). Last, cardiolipin synthase catalyzes the synthesis of cardiolipin by transferring a phosphatidyl group from a second CDP-diacylglycerol to PG. It requires a divalent metal cation cofactor.